# Cardiolipin Biosynthesis CL(18:4(6Z,9Z,12Z,15Z)/20:3(11Z,14Z,17Z)/20:4(5Z,8Z,11Z,14Z)/22:5(7Z,10Z,13Z,16Z,19Z)) (SMP0332724)

Organism: Mus musculus
Category: Metabolite Pathway / Metabolic

## Summary
Cardiolipin (CL) is an important component of the inner mitochondrial membrane where it constitutes about 20% of the total lipid composition. It is essential for the optimal function of numerous enzymes that are involved in mitochondrial energy metabolism (Wikipedia). Cardiolipin biosynthesis occurs mainly in the mitochondria, but there also exists an alternative synthesis route for CDP-diacylglycerol that takes place in the endoplasmic reticulum. This second route may supplement this pathway. All membrane-localized enzymes are coloured dark green in the image. First, dihydroxyacetone phosphate (or glycerone phosphate) from glycolysis is used by the cytosolic enzyme glycerol-3-phosphate dehydrogenase [NAD(+)] to synthesize sn-glycerol 3-phosphate. Second, the mitochondrial outer membrane enzyme glycerol-3-phosphate acyltransferase esterifies an acyl-group to the sn-1 position of sn-glycerol 3-phosphate to form 1-acyl-sn-glycerol 3-phosphate (lysophosphatidic acid or LPA). Third, the enzyme 1-acyl-sn-glycerol-3-phosphate acyltransferase converts LPA into phosphatidic acid (PA or 1,2-diacyl-sn-glycerol 3-phosphate) by esterifying an acyl-group to the sn-2 position of the glycerol backbone. PA is then transferred to the inner mitochondrial membrane to continue cardiolipin synthesis. Fourth, magnesium-dependent phosphatidate cytidylyltransferase catalyzes the conversion of PA into CDP-diacylglycerol. Fifth, CDP-diacylglycerol--glycerol-3-phosphate 3-phosphatidyltransferase synthesizes phosphatidylglycerophosphate (PGP). Sixth, phosphatidylglycerophosphatase and protein-tyrosine phosphatase dephosphorylates PGP to form phosphatidylglycerol (PG). Last, cardiolipin synthase catalyzes the synthesis of cardiolipin by transferring a phosphatidyl group from a second CDP-diacylglycerol to PG. It requires a divalent metal cation cofactor.

## Proteins
Glycerol-3-phosphate dehydrogenase [NAD(+)], cytoplasmic (Gpd1, P13707); Glycerol-3-phosphate dehydrogenase [NAD(+)], cytoplasmic (Gpd1, Q5DTS5); 1-Acyl-sn-glycerol-3-phosphate acyltransferase epsilon (Agpat5, Q9D1E8); 1-acyl-sn-glycerol-3-phosphate acyltransferase epsilon (Agpat5, Q8CGN6); Phosphatidate cytidylyltransferase 2 (Cds2, Q99L43); Phosphatidate cytidylyltransferase 2 (Cds2, Q6NSU1); CDP-diacylglycerol--glycerol-3-phosphate 3-phosphatidyltransferase, mitochondrial (Pgs1, Q8BHF7); CDP-diacylglycerol--glycerol-3-phosphate 3-phosphatidyltransferase, mitochondrial (Pgs1, Q8R4R7); Phosphatidylglycerophosphatase and protein-tyrosine phosphatase 1 (Ptpmt1, Q66GT5); Phosphatidylglycerophosphatase and protein-tyrosine phosphatase 1 (Ptpmt1, Q9D622); Glycerol-3-phosphate acyltransferase; Cardiolipin synthase

## Genes in the diagram
Gpam, Crls1

## Metabolites
CDP-DG(20:4(5Z,8Z,11Z,14Z)/22:5(7Z,10Z,13Z,16Z,19Z)); Coenzyme A; Cytidine monophosphate; Cytidine triphosphate; Dihydroxyacetone phosphate; Eicosatrienoyl-CoA; Glycerol 3-phosphate; Hydrogen Ion; LysoPA(18:4(6Z,9Z,12Z,15Z)/0:0); NAD; NADH; PG(16:0/16:0); Phosphate; Pyrophosphate; Stearidonoyl-CoA; Water

## Reactions among these elements
1. Dihydroxyacetone phosphate + NADH => Glycerol 3-phosphate + NAD; catalyst: Glycerol-3-phosphate dehydrogenase [NAD(+)], cytoplasmic (Gpd1)
2. Stearidonoyl-CoA + Glycerol 3-phosphate => Coenzyme A + LysoPA(18:4(6Z,9Z,12Z,15Z)/0:0); catalyst: Glycerol-3-phosphate acyltransferase (Gpam)

## References
PMID 3027100, PMID 3755721, PMID 3015943, PMID 1721057, PMID 16682971, PMID 16141072